The Consensus Genome-Scale Metabolic Model of Yeast (hongzhonglu/yeast_GEM_multi_omics_analysis): Meiosis - yeast
Organism: Saccharomyces cerevisiae S288C
5 reactions and 22 genes.

1. adenylate cyclase (r_0147), EC 4.6.1.1
   ATP → 3',5'-cyclic AMP + diphosphate  (cytoplasm)
   Genes: CYR1 [YJL005W]
   KEGG R00089

2. D-fructose transport (r_1134)
   D-fructose [extracellular] + H+ [extracellular] → D-fructose [cytoplasm] + H+ [cytoplasm]
   Genes: HXT15 [YDL245C] or HXT7 [YDR342C] or HXT6 [YDR343C] or HXT3 [YDR345C] or HXT13 [YEL069C] or HXT10 [YFL011W] or HXT4 [YHR092C] or HXT1 [YHR094C] or HXT5 [YHR096C] or HXT8 [YJL214W] or HXT9 [YJL219W] or HXT16 [YJR158W] or HXT2 [YMR011W] or HXT17 [YNR072W] or HXT11 [YOL156W]

3. D-galactose transport (r_1135)
   D-galactose [extracellular] + H+ [extracellular] → D-galactose [cytoplasm] + H+ [cytoplasm]
   Genes: STL1 [YDR536W] or HXT10 [YFL011W] or HXT9 [YJL219W] or GAL2 [YLR081W] or HXT14 [YNL318C] or HXT11 [YOL156W]

4. D-mannose transport (r_1139)
   D-mannose [extracellular] + H+ [extracellular] → D-mannose [cytoplasm] + H+ [cytoplasm]
   Genes: HXT15 [YDL245C] or HXT7 [YDR342C] or HXT6 [YDR343C] or HXT3 [YDR345C] or HXT13 [YEL069C] or HXT10 [YFL011W] or HXT4 [YHR092C] or HXT1 [YHR094C] or HXT5 [YHR096C] or HXT8 [YJL214W] or HXT9 [YJL219W] or HXT16 [YJR158W] or HXT2 [YMR011W] or HXT17 [YNR072W] or HXT11 [YOL156W]

5. glucose transport (r_1166)
   D-glucose [extracellular] → D-glucose [cytoplasm]
   Genes: HXT15 [YDL245C] or MPH2 [YDL247W] or HXT7 [YDR342C] or HXT6 [YDR343C] or HXT3 [YDR345C] or STL1 [YDR536W] or HXT13 [YEL069C] or HXT10 [YFL011W] or HXT4 [YHR092C] or HXT1 [YHR094C] or HXT5 [YHR096C] or HXT8 [YJL214W] or HXT9 [YJL219W] or HXT16 [YJR158W] or MPH3 [YJR160C] or GAL2 [YLR081W] or HXT2 [YMR011W] or HXT17 [YNR072W] or HXT11 [YOL156W] or CIN10 [YDR387C]